The Consensus Genome-Scale Metabolic Model of Yeast (hongzhonglu/digital_cell_course): Fructose and mannose metabolism
Organism: Saccharomyces cerevisiae S288C
7 reactions and 7 genes.

1. mannose-1-phosphate guanylyltransferase, EC 2.7.7.13
   D-mannose 1-phosphate + GTP + H+ -> diphosphate + GDP-alpha-D-mannose  (cytoplasm)
   Genes: PSA1 [YDL055C]

2. phosphomannomutase, EC 5.4.2.8
   D-mannose 1-phosphate <-> D-mannose 6-phosphate  (cytoplasm)
   Genes: SEC53 [YFL045C]

3. mannose-6-phosphate isomerase, EC 5.3.1.8
   D-mannose 6-phosphate <-> D-fructose 6-phosphate  (cytoplasm)
   Genes: PMI40 [YER003C]
   Note: alternative MetaNetX ID MNXR124423 (PR #220)

4. fructose-1-phosphate kinase
   ATP + D-fructose 1-phosphate -> ADP + D-fructose 1,6-bisphosphate + H+  (cytoplasm)

5. ATP:D-fructose-6-phosphate 2-phosphotransferase, EC 2.7.1.105, 3.1.3.46
   ATP + beta-D-Fructose 6-phosphate -> ADP + beta-D-fructose 2,6-bisphosphate + H+  (cytoplasm)
   Genes: YLR345W
   Note: added after new annotation (PR #142)

6. fructose-2,6-bisphosphate 2-phosphatase, EC 3.1.3.46
   beta-D-fructose 2,6-bisphosphate + H2O -> D-fructose 6-phosphate + phosphate  (cytoplasm)
   Genes: YLR345W or FBP26 [YJL155C]

7. D-glyceraldehyde kinase, EC 2.7.1.28
   ATP + D-glyceraldehyde -> ADP + glyceraldehyde 3-phosphate + H+  (cytoplasm)
   Genes: DAK1 [YML070W] or DAK2 [YFL053W]
   Note: New rxns from databases curation (PR #304)